Glycerophospholipid metabolism in Acinetobacter sp. CIP 64.2
Subsystem of 1217694.0 (lanl/friendlyNets), a genome-scale metabolic model of Acinetobacter sp. CIP 64.2. It holds 6 reactions and 7 genes.
The model file names no subsystems; reactions are grouped by the subsystem or pathway that their identifiers have in BiGG, VMH, KEGG or MetaCyc, so a group may be only a fragment of its pathway.

reaction | equation | compartment | EC | gene rule | PMID
sn-Glycero-3-phosphocholine glycerophosphohydrolase | Glycerophosphocholine + H2O → Choline + H+ + Glycerol-3-phosphate | cytosol | 3.1.4.2, 3.1.4.46 | ENX12079.1 or ENX16940.1 | -
sn-Glycerol-3-phosphate:NADP+ 2-oxidoreductase | NADP + Glycerol-3-phosphate ⇌ NADPH + H+ + Glycerone-phosphate | cytosol | 1.1.1.94 | ENX16062.1 or ENX14397.1 | -
sn-Glycerol-3-phosphate:NAD+ 2-oxidoreductase | NAD + Glycerol-3-phosphate ⇌ NADH + H+ + Glycerone-phosphate | cytosol | 1.1.1.8, 1.1.1.94 | ENX16062.1 or ENX14397.1 | -
sn-Glycerol-3-phosphate:(acceptor) 2-oxidoreductase | FAD + H+ + Glycerol-3-phosphate ⇌ Glycerone-phosphate + FADH2 | cytosol | 1.1.5.3, 1.1.99.5 | ENX12306.1 | -
sn-Glycero-3-phosphoethanolamine glycerophosphohydrolase | H2O + Glycerophosphoethanolamine → H+ + Glycerol-3-phosphate + Aminoethanol | cytosol | 3.1.4.2, 3.1.4.46 | ENX12079.1 or ENX16940.1 | -
ethanolamine ammonia-lyase (acetaldehyde-forming) | Aminoethanol → NH3 + Acetaldehyde | cytosol | 4.3.1.7 | ENX13182.1 or ENX13181.1 | -